KBase model GCF_000454045.1: Benzoate degradation
Organism: Rhodococcus erythropolis CCM2595
5 reactions and 8 genes.
The model file names no subsystems; reactions are grouped by the subsystem or pathway that their identifiers have in BiGG, VMH, KEGG or MetaCyc, so a group may be only a fragment of its pathway.

1. (S)-3-Hydroxybutanoyl-CoA:NADP+ oxidoreductase (rxn01452_c0), EC 1.1.1.157
   NADP + (S)-3-Hydroxybutyryl-CoA ⇌ NADPH + H+ + Acetoacetyl-CoA  (cytosol)
   Genes: O5Y_RS07410 and O5Y_RS23560 and O5Y_RS26905
   KEGG R01976

2. Catechol:oxygen 1,2-oxidoreductase(decyclizing) (rxn00588_c0), EC 1.13.11.1
   O2 + Catechol → 2 H+ + cis,cis-Muconate  (cytosol)
   Genes: O5Y_RS25595
   KEGG R00817

3. Protocatechuate:oxygen 3,4-oxidoreductase (decyclizing) (rxn01192_c0), EC 1.13.11.3
   O2 + Protocatechuate → 2 H+ + 3-Carboxy-cis,cis-muconate  (cytosol)
   Genes: O5Y_RS24935 or O5Y_RS24930
   KEGG R01631

4. 2-Carboxy-2,5-dihydro-5-oxofuran-2-acetate lyase (decyclizing) (rxn02369_c0), EC 5.5.1.2
   4-Carboxymuconolactone ⇌ H+ + 3-Carboxy-cis,cis-muconate  (cytosol)
   Genes: O5Y_RS24940
   KEGG R03307

5. 4-Carboxymuconolactone carboxy-lyase (rxn02483_c0), EC 4.1.1.44
   H+ + 4-Carboxymuconolactone → CO2 + 3-oxoadipate-enol-lactone  (cytosol)
   Genes: O5Y_RS24945
   KEGG R03470